# Aminobenzoate degradation - Brucella abortus BER
KEGG pathway babs00627
Organism: Brucella abortus BER (Prokaryotes > Bacteria > Alphaproteobacteria > Brucella)
Genes are placed on KEGG's reference pathway by orthology. The organism may not use every step.
Class: Metabolism > Xenobiotics biodegradation and metabolism

[Reactions]
Phenol => 4-Hydroxybenzoate. 4-Hydroxybenzoate <=> Phenol + CO2 (R01238, EC 4.1.1.61). Catalysed by flavin prenyltransferase: DK51_2345.
Crotonoyl-CoA => (S)-3-Hydroxybutanoyl-CoA. (S)-3-Hydroxybutanoyl-CoA <=> Crotonoyl-CoA + H2O (R03026, EC 4.2.1.17). Catalysed by enoyl-CoA hydratase: DK51_1444, DK51_2410, DK51_2723.
Benzamide => Benzoate. Benzamide + H2O <=> Benzoate + Ammonia (R05590, EC 3.5.1.4). Catalysed by amidase: DK51_2522, DK51_2739.
